One subsystem of Path2Models BMID000000140453, a genome-scale metabolic model of Methanosarcina mazei (strain ATCC BAA-159 / DSM 3647 / Goe1 / Go1 / JCM 11833 / OCM 88): 3 reactions and 2 genes.
The model assigns no subsystems; reactions are grouped by the KEGG pathway of their KEGG reaction, so a group may be only a fragment of its pathway. Arrows are two-way because the pipeline did not curate directions.

1. L-Valine:2-oxoglutarate aminotransferase, EC 2.6.1.42, 2.6.1.6
   3-methyl-2-oxobutanoate + L-glutamate <-> L-valine zwitterion + 2-oxoglutarate  (intracellular)
   Genes: ilvE or MetaCyc_GCK2_1073_MONOMER

2. L-Isoleucine:2-oxoglutarate aminotransferase, EC 2.6.1.42, 2.6.1.67
   2-oxoglutarate + L-isoleucine zwitterion <-> (S)-3-methyl-2-oxovalerate + L-glutamate  (intracellular)
   Genes: ilvE or MetaCyc_GCK2_1073_MONOMER

3. L-Leucine:2-oxoglutarate aminotransferase, EC 2.6.1.42, 2.6.1.6, 2.6.1.67
   4-methyl-2-oxopentanoate + L-glutamate <-> L-leucine zwitterion + 2-oxoglutarate  (intracellular)
   Genes: ilvE or MetaCyc_GCK2_1073_MONOMER

Subsystem: Glucosinolate biosynthesis